Geraniol degradation in Halorubrum lacusprofundi (strain ATCC 49239 / DSM 5036 / JCM 8891 / ACAM 34)
Subsystem of Path2Models BMID000000141623, a genome-scale metabolic model of Halorubrum lacusprofundi (strain ATCC 49239 / DSM 5036 / JCM 8891 / ACAM 34). It holds 3 reactions and 2 genes.
The model assigns no subsystems; reactions are grouped by the KEGG pathway of their KEGG reaction, so a group may be only a fragment of its pathway. Arrows are two-way because the pipeline did not curate directions.

reaction | equation | compartment | EC | gene rule | PMID
MNXR17834_i: 3-methylcrotonyl-CoA:acetyl-CoA C-acyltransferase | CoA + 5-methyl-3-oxo-4-hexenoyl-CoA <-> acetyl-CoA(4-) + 3-methylbut-2-enoyl-CoA | intracellular | 2.3.1.16 | HLAC_RS09195 | -
MNXR60653_i: 7-methyl-3-oxo-6-octenoyl-CoA:acetyl-CoA C-acyltransferase | CoA + 7-methyl-3-oxooct-6-enoyl-CoA OK <-> acetyl-CoA(4-) + 5-methylhex-4-enoyl-CoA | intracellular | 2.3.1.-, 2.3.1.16 | HLAC_RS09195 | -
MNXR56735_i: 3-hydroxy-3-(4-methylpent-3-en-1-yl)glutaryl-CoA acetate-lyase (7-methyl-3-oxooct-6-enoyl-CoA-forming) | 4 H(+) + acetate + 7-methyl-3-oxooct-6-enoyl-CoA OK <-> 4 H(+) + 3-hydroxy-3-(4-methylpent-3-en-1-yl)glutaryl-CoA(5-) | intracellular | 4.1.3.26, 4.1.3.4 | HLAC_RS05445 | -